# Metabolic pathways - Paralysiella testudinis (part 6 of 6)
KEGG pathway ptes01100
Organism: Paralysiella testudinis (Prokaryotes > Bacteria > Betaproteobacteria > Paralysiella)
Genes are placed on KEGG's reference pathway by orthology. The organism may not use every step.

## Further reactions
NAD+ <=> NADP+. NADPH + NAD+ + H+ <=> NADP+ + NADH + H+ (R13176, EC 7.1.1.1). Catalysed by proton-translocating NAD(P)+ transhydrogenase subunit alpha: JQU52_12200; proton-translocating NAD(P)+ transhydrogenase subunit beta: pntB (JQU52_12195).
dGDP <=> dGMP. ATP + dGMP <=> ADP + dGDP (R02090, EC 2.7.4.8). Catalysed by guanylate kinase: gmk.
dCDP <=> dCMP. ATP + dCMP <=> ADP + dCDP (R01665, EC 2.7.4.25). Catalysed by CMP/dCMP kinase: JQU52_13095.
L-Alanine <=> D-Alanine (R00401, EC 5.1.1.1). Catalysed by alanine racemase: alr (JQU52_01615).
2,3-Dihydroxytoluene <=> 2-Hydroxy-6-keto-2,4-heptadienoate. 2,3-Dihydroxytoluene + Oxygen <=> 2-Hydroxy-6-keto-2,4-heptadienoate (R04089, EC 1.13.11.2). Catalysed by catechol 2,3-dioxygenase: JQU52_04870.
Formate <=> CO2. Formate + NAD+ <=> H+ + CO2 + NADH (R00519, EC 1.17.1.9). Catalysed by formate dehydrogenase major subunit: fdnG (JQU52_04320); formate dehydrogenase iron-sulfur subunit: fdxH (JQU52_04325); formate dehydrogenase subunit gamma: JQU52_04330.
L-Citrulline <=> L-Arginine. L-Arginine + H2O <=> L-Citrulline + Ammonia (R00552, EC 3.5.3.6). Catalysed by arginine deiminase: arcA (JQU52_02940).
4-Guanidinobutanamide <=> 4-Guanidinobutanoate. 4-Guanidinobutanamide + H2O <=> 4-Guanidinobutanoate + Ammonia (R03180, EC 3.5.1.4). Catalysed by amidase: JQU52_02610.
4-Guanidinobutanoate <=> 4-Aminobutanoate. L-Arginine + 4-Aminobutanoate <=> L-Ornithine + 4-Guanidinobutanoate (R01989, EC 2.1.4.1). Catalysed by glycine amidinotransferase: JQU52_13660.
L-Arginine <=> D-Arginine (R00567, EC 5.1.1.10). Catalysed by amino-acid racemase: JQU52_12780; amino-acid racemase: JQU52_02965.
Indole <=> L-Tryptophan. L-Serine + Indole <=> L-Tryptophan + H2O (R00674, EC 4.2.1.20). Catalysed by tryptophan synthase alpha chain: JQU52_08250; tryptophan synthase beta chain: trpB.
Pyridoxal phosphate <=> Pyridoxamine phosphate. Pyridoxamine phosphate + H2O + Oxygen <=> Pyridoxal phosphate + Ammonia + Hydrogen peroxide (R00277, EC 1.4.3.5). Catalysed by pyridoxamine 5'-phosphate oxidase: pdxH.
D-Glucono-1,5-lactone <=> D-Glucose. D-Glucose + Ubiquinone <=> D-Glucono-1,5-lactone + Ubiquinol (R06620, EC 1.1.5.2). Catalysed by quinoprotein glucose dehydrogenase: JQU52_04695.
D-Gluconic acid <=> 6-Phospho-D-gluconate. ATP + D-Gluconic acid <=> ADP + 6-Phospho-D-gluconate (R01737, EC 2.7.1.12). Catalysed by gluconokinase: JQU52_12765.
O-Phospho-L-serine <=> L-Cysteine. O-Phospho-L-serine + Hydrogen sulfide <=> L-Cysteine + Orthophosphate (R07274, EC 2.5.1.47). Catalysed by cysteine synthase: cysK.
dTTP <=> dTMP. dTTP + H2O <=> dTMP + Diphosphate (R11323, EC 3.6.1.-). Catalysed by nucleoside triphosphate pyrophosphatase: maf.
Thymidine <=> dTMP. dTMP + H2O <=> Thymidine + Orthophosphate (R01569, EC 3.1.3.5). Catalysed by 5'-nucleotidase: JQU52_02440; 5'/3'-nucleotidase: surE.
Toluene <=> o-Cresol. Toluene + Oxygen + NADH + H+ <=> o-Cresol + NAD+ + H2O (R03560, EC 1.14.13.243). Catalysed by phenol/toluene 2-monooxygenase (NADH) P3/A3: JQU52_04830; phenol/toluene 2-monooxygenase (NADH) P1/A1: JQU52_04820; phenol/toluene 2-monooxygenase (NADH) P2/A2: JQU52_04825; phenol/toluene 2-monooxygenase (NADH) P4/A4: JQU52_04835; phenol/toluene 2-monooxygenase (NADH) P5/A5: JQU52_04840; phenol/toluene 2-monooxygenase (NADH) P0/A0: JQU52_04815.
o-Cresol <=> 2,3-Dihydroxytoluene. o-Cresol + Oxygen + NADH + H+ <=> 2,3-Dihydroxytoluene + NAD+ + H2O (R03608, EC 1.14.13.243). Catalysed by phenol/toluene 2-monooxygenase (NADH) P3/A3: JQU52_04830; phenol/toluene 2-monooxygenase (NADH) P1/A1: JQU52_04820; phenol/toluene 2-monooxygenase (NADH) P2/A2: JQU52_04825; phenol/toluene 2-monooxygenase (NADH) P4/A4: JQU52_04835; phenol/toluene 2-monooxygenase (NADH) P5/A5: JQU52_04840; phenol/toluene 2-monooxygenase (NADH) P0/A0: JQU52_04815.
7,8-Diaminononanoate <=> 8-Amino-7-(carboxyamino)nonanoate. 7,8-Diaminononanoate + CO2 <=> 8-Amino-7-(carboxyamino)nonanoate (R12933, EC 6.3.3.3). Catalysed by dethiobiotin synthetase: bioD.
3-Hydroxypimeloyl-CoA <=> 3-Oxopimeloyl-CoA. 3-Hydroxypimeloyl-CoA + NAD+ <=> 3-Oxopimeloyl-CoA + NADH + H+ (R05305, EC 1.1.1.35). Catalysed by 3-hydroxyacyl-CoA dehydrogenase: JQU52_02655.
3-Oxopimeloyl-CoA <=> Glutaryl-CoA. 3-Oxopimeloyl-CoA + CoA <=> Glutaryl-CoA + Acetyl-CoA (R05586, EC 2.3.1.16). Catalysed by acetyl-CoA acyltransferase: JQU52_02650.
Biotin <=> Biotinyl-5'-AMP. ATP + Biotin <=> Diphosphate + Biotinyl-5'-AMP (R01074, EC 6.3.4.15). Catalysed by biotin---[acetyl-CoA-carboxylase] ligase / type III pantothenate kinase: JQU52_03210.
Biotinyl-5'-AMP <=> Holo-[carboxylase]. Biotinyl-5'-AMP + Apo-[carboxylase] <=> AMP + Holo-[carboxylase] (R05145, EC 6.3.4.15). Catalysed by biotin---[acetyl-CoA-carboxylase] ligase / type III pantothenate kinase: JQU52_03210.
Urea <=> Urea-1-carboxylate. ATP + Urea + HCO3- <=> ADP + Orthophosphate + Urea-1-carboxylate (R00774, EC 6.3.4.6). Catalysed by urea/guanidine carboxylase: JQU52_01350.
HCO3- <=> CO2. HCO3- + H+ <=> CO2 + H2O (R10092, EC 4.2.1.1). Catalysed by carbonic anhydrase: JQU52_00720.
Tetrahydrobiopterin <=> 7,8-Dihydrobiopterin. Tetrahydrobiopterin + NADP+ <=> 7,8-Dihydrobiopterin + NADPH + H+ (R11765, EC 1.5.1.3). Catalysed by dihydrofolate reductase: JQU52_09730.
Reduced FMN <=> FMN. Reduced FMN + NADP+ <=> FMN + NADPH + H+ (R05706, EC 1.5.1.39). Catalysed by FMN reductase [NAD(P)H]: JQU52_06960.
Reduced FMN <=> Prenylated FMNH2. Dimethylallyl phosphate + Reduced FMN <=> Prenylated FMNH2 + Orthophosphate (R11225, EC 2.5.1.129). Catalysed by flavin prenyltransferase: JQU52_12855.
S-(Hydroxymethyl)glutathione <=> S-Formylglutathione. S-(Hydroxymethyl)glutathione + NAD+ <=> S-Formylglutathione + NADH + H+ (R06983, EC 1.1.1.284). Catalysed by S-(hydroxymethyl)glutathione dehydrogenase / alcohol dehydrogenase: JQU52_02920.
S-Formylglutathione <=> Formate. S-Formylglutathione + H2O <=> Formate + Glutathione (R00527, EC 3.1.2.12). Catalysed by S-formylglutathione hydrolase: fghA (JQU52_02875).
Molybdoenzyme molybdenum cofactor <=> Guanylyl molybdenum cofactor. Molybdoenzyme molybdenum cofactor + GTP <=> Guanylyl molybdenum cofactor + Diphosphate (R11581, EC 2.7.7.77). Catalysed by molybdenum cofactor guanylyltransferase: JQU52_09855.
5-Oxoproline <=> L-Glutamate. ATP + 5-Oxoproline + 2 H2O <=> ADP + Orthophosphate + L-Glutamate (R00251, EC 3.5.2.9). Catalysed by 5-oxoprolinase (ATP-hydrolysing) subunit A: JQU52_01335.
Propanoate <=> Propanoyl-CoA. ATP + Propanoate + CoA <=> AMP + Diphosphate + Propanoyl-CoA (R00925, EC 6.2.1.1, 6.2.1.17). Catalysed by acetyl-CoA synthetase: acs; propionyl-CoA synthetase: JQU52_03720.
Propanoate <=> Propanoyl-CoA. Acetyl-CoA + Propanoate <=> Acetate + Propanoyl-CoA (R00928, EC 2.8.3.1). Catalysed by propionate CoA-transferase: JQU52_14390.
Propanoate <=> Propanoyl phosphate. ATP + Propanoate <=> ADP + Propanoyl phosphate (R01353, EC 2.7.2.1). Catalysed by acetate kinase: JQU52_02495, JQU52_10940.
myo-Inositol 4-phosphate <=> myo-Inositol. myo-Inositol 4-phosphate + H2O <=> myo-Inositol + Orthophosphate (R01186, EC 3.1.3.25). Catalysed by myo-inositol-1(or 4)-monophosphatase: JQU52_04970, JQU52_10885.
Agmatine <=> N-Carbamoylputrescine. Agmatine + H2O <=> N-Carbamoylputrescine + Ammonia (R01416, EC 3.5.3.12). Catalysed by agmatine deiminase: JQU52_00170.
Putrescine <=> 4-Aminobutyraldehyde. Putrescine + Pyruvate <=> 4-Aminobutyraldehyde + L-Alanine (R08714, EC 2.6.1.113). Catalysed by putrescine---pyruvate transaminase: JQU52_10740.
3,4-Dihydroxymandelaldehyde <=> 3,4-Dihydroxyphenylethyleneglycol. 3,4-Dihydroxyphenylethyleneglycol + NAD+ <=> 3,4-Dihydroxymandelaldehyde + NADH + H+ (R04880, EC 1.1.1.1). Catalysed by alcohol dehydrogenase: JQU52_02380; S-(hydroxymethyl)glutathione dehydrogenase / alcohol dehydrogenase: JQU52_02920; alcohol dehydrogenase: JQU52_09055.
N-Methylhydantoin <=> N-Carbamoylsarcosine. ATP + N-Methylhydantoin + 2 H2O <=> ADP + Orthophosphate + N-Carbamoylsarcosine (R03187, EC 3.5.2.14). Catalysed by N-methylhydantoinase A: JQU52_01370; N-methylhydantoinase B: JQU52_01365.
L-Glutamate 5-semialdehyde <=> L-Glutamate. L-Glutamate 5-semialdehyde + NAD+ + H2O <=> L-Glutamate + NADH + H+ (R00245, EC 1.2.1.88). Catalysed by RHH-type transcriptional regulator, proline utilization regulon repressor / proline dehydrogenase / delta 1-pyrroline-5-carboxylate dehydrogenase: putA.
UDP-L-arabinose <=> UDP-L-arabinofuranose (R09009, EC 5.4.99.9). Catalysed by UDP-galactopyranose mutase: glf.
sn-Glycerol 3-phosphate <=> Glycerone phosphate. sn-Glycerol 3-phosphate + NAD+ <=> Glycerone phosphate + NADH + H+ (R00842, EC 1.1.1.94). Catalysed by glycerol-3-phosphate dehydrogenase (NAD(P)+): JQU52_00450.
sn-Glycerol 3-phosphate <=> Glycerone phosphate. sn-Glycerol 3-phosphate + NADP+ <=> Glycerone phosphate + NADPH + H+ (R00844, EC 1.1.1.94). Catalysed by glycerol-3-phosphate dehydrogenase (NAD(P)+): JQU52_00450.
sn-Glycerol 3-phosphate <=> Glycerol. ATP + Glycerol <=> ADP + sn-Glycerol 3-phosphate (R00847, EC 2.7.1.30). Catalysed by glycerol kinase: glpK (JQU52_09990).
sn-Glycerol 3-phosphate <=> Glycerone phosphate. sn-Glycerol 3-phosphate + FAD <=> Glycerone phosphate + FADH2 (R00848, EC 1.1.5.3). Catalysed by glycerol-3-phosphate dehydrogenase: JQU52_06965.
sn-Glycerol 3-phosphate <=> 1-Acyl-sn-glycerol 3-phosphate. Acyl phosphate + sn-Glycerol 3-phosphate <=> 1-Acyl-sn-glycerol 3-phosphate + Orthophosphate (R12241, EC 2.3.1.275). Catalysed by acyl phosphate:glycerol-3-phosphate acyltransferase: plsY (JQU52_07210).
1-Organyl-2-lyso-sn-glycero-3-phosphocholine <=> 1-Radyl-2-acyl-sn-glycero-3-phosphocholine. 1-Radyl-2-acyl-sn-glycero-3-phosphocholine + H2O <=> 1-Organyl-2-lyso-sn-glycero-3-phosphocholine + Carboxylate (R07387, EC 3.1.1.4). Catalysed by phospholipase A1/A2: JQU52_07825.
1,2-Diacyl-sn-glycerol <=> Phosphatidate. ATP + 1,2-Diacyl-sn-glycerol <=> ADP + Phosphatidate (R02240, EC 2.7.1.107). Catalysed by diacylglycerol kinase (ATP): JQU52_07905, JQU52_07910.
CDP-diacylglycerol <=> Phosphatidylglycerophosphate. CDP-diacylglycerol + sn-Glycerol 3-phosphate <=> CMP + Phosphatidylglycerophosphate (R01801, EC 2.7.8.5). Catalysed by CDP-diacylglycerol---glycerol-3-phosphate 3-phosphatidyltransferase: pgsA (JQU52_01920).
Phosphatidylglycerophosphate <=> Phosphatidylglycerol. Phosphatidylglycerophosphate + H2O <=> Phosphatidylglycerol + Orthophosphate (R02029, EC 3.1.3.27). Catalysed by phosphatidylglycerophosphatase A: JQU52_14345.
Cardiolipin <=> Phosphatidylglycerol. 2 Phosphatidylglycerol <=> Cardiolipin + Glycerol (R07390, EC 2.7.8.-). Catalysed by cardiolipin synthase A/B: cls (JQU52_05995), JQU52_10905, cls (JQU52_13650).
Cardiolipin <=> Phosphatidylglycerol. Phosphatidylglycerol + Phosphatidylethanolamine <=> Cardiolipin + Ethanolamine (R11062, EC 2.7.8.-). Catalysed by cardiolipin synthase C: JQU52_04165, JQU52_10545.
D-Glucose 6-phosphate <=> D-Glucose. ATP + D-Glucose <=> ADP + D-Glucose 6-phosphate (R00299, EC 2.7.1.2). Catalysed by glucokinase: JQU52_06170.
D-Glucose 6-phosphate <=> D-Fructose 6-phosphate (R00771, EC 5.3.1.9). Catalysed by glucose-6-phosphate isomerase: pgi.
Cys-Gly <=> Glycine + L-Cysteine. Cys-Gly + H2O <=> L-Cysteine + Glycine (R00899, EC 3.4.11.1, 3.4.11.2). Catalysed by leucyl aminopeptidase: JQU52_11730; aminopeptidase N: pepN (JQU52_13885).
Glutathione <=> R-S-Glutathione. RX + Glutathione <=> Halide + R-S-Glutathione (R03522, EC 2.5.1.18). Catalysed by glutathione S-transferase: JQU52_05915.
R-S-Cysteinylglycine <=> S-Substituted L-cysteine. R-S-Cysteinylglycine + H2O <=> S-Substituted L-cysteine + Glycine (R04951, EC 3.4.11.1, 3.4.11.2). Catalysed by leucyl aminopeptidase: JQU52_11730; aminopeptidase N: pepN.
Glutathione disulfide <=> Glutathione. 2 Glutathione + NADP+ <=> Glutathione disulfide + NADPH + H+ (R00115, EC 1.8.1.7). Catalysed by glutathione reductase (NADPH): gorA (JQU52_03190).
Glutathione disulfide <=> Glutathione. Hydrogen peroxide + 2 Glutathione <=> Glutathione disulfide + 2 H2O (R00274, EC 1.11.1.9). Catalysed by glutathione peroxidase: JQU52_08125.
Glutathione disulfide <=> Glutathione. 2 Glutathione + ROOH <=> Glutathione disulfide + H2O + ROH (R12578, EC 1.11.1.27). Catalysed by glutathione-dependent peroxiredoxin: JQU52_09765.
Nitroalkane <=> Nitrite. Ethylnitronate + Oxygen + Reduced FMN <=> Acetaldehyde + Nitrite + FMN + H2O (R00025, EC 1.13.12.16). Catalysed by nitronate monooxygenase: JQU52_10950, JQU52_11765.
Peptide <=> L-Proline. Peptide + H2O <=> L-Proline + Peptide (R00135, EC 3.4.11.5). Catalysed by proline iminopeptidase: pip (JQU52_14270).
4-Hydroxy-2-oxoglutarate <=> Glyoxylate. 4-Hydroxy-2-oxoglutarate <=> Pyruvate + Glyoxylate (R00470, EC 4.1.3.42). Catalysed by 2-dehydro-3-deoxyphosphogluconate aldolase / (4S)-4-hydroxy-2-oxoglutarate aldolase: JQU52_06150.
L-Asparagine <=> L-Aspartate. L-Asparagine + H2O <=> L-Aspartate + Ammonia (R00485, EC 3.5.1.1). Catalysed by L-asparaginase: JQU52_06910.
ITP <=> IMP. ITP + H2O <=> IMP + Diphosphate (R00720, EC 3.6.1.66). Catalysed by XTP/dITP diphosphohydrolase: rdgB.
ITP <=> IDP. ATP + IDP <=> ADP + ITP (R00722, EC 2.7.4.6). Catalysed by nucleoside-diphosphate kinase: ndk.
Ethanol <=> Acetaldehyde. Ethanol + NAD+ <=> Acetaldehyde + NADH + H+ (R00754, EC 1.1.1.1). Catalysed by alcohol dehydrogenase: JQU52_02380; S-(hydroxymethyl)glutathione dehydrogenase / alcohol dehydrogenase: JQU52_02920; alcohol dehydrogenase: JQU52_09055.
D-Ribose <=> D-Ribose 5-phosphate. ATP + D-Ribose <=> ADP + D-Ribose 5-phosphate (R01051, EC 2.7.1.15). Catalysed by ribokinase: rbsK (JQU52_12375).
ADP-ribose <=> D-Ribose 5-phosphate. ADP-ribose + H2O <=> AMP + D-Ribose 5-phosphate (R01054, EC 3.6.1.13, 3.6.1.-). Catalysed by ADP-ribose diphosphatase: JQU52_06770.
Butanal <=> Butanoyl-CoA. Butanal + CoA + NAD+ <=> Butanoyl-CoA + NADH + H+ (R01172, EC 1.2.1.10, 1.2.1.87). Catalysed by acetaldehyde/propanal dehydrogenase: JQU52_04845.
O-Acetyl-L-homoserine <=> L-Homocysteine. O-Acetyl-L-homoserine + Hydrogen sulfide <=> L-Homocysteine + Acetate (R01287, EC 2.5.1.49). Catalysed by O-acetylhomoserine (thiol)-lyase: JQU52_13605.
Acyl-[acyl-carrier protein] <=> trans-2,3-Dehydroacyl-[acyl-carrier protein]. Acyl-[acyl-carrier protein] + NADP+ <=> trans-2,3-Dehydroacyl-[acyl-carrier protein] + NADPH + H+ (R01404, EC 1.3.1.10). Catalysed by enoyl-[acyl-carrier protein] reductase I: fabI.
Deoxycytidine <=> dCMP. dCMP + H2O <=> Deoxycytidine + Orthophosphate (R01664, EC 3.1.3.5). Catalysed by 5'-nucleotidase: JQU52_02440; 5'/3'-nucleotidase: surE.
Pyridoxal <=> Pyridoxamine. Pyridoxamine + H2O + Oxygen <=> Pyridoxal + Ammonia + Hydrogen peroxide (R01710, EC 1.4.3.5). Catalysed by pyridoxamine 5'-phosphate oxidase: pdxH.
Pyridoxal <=> Pyridoxine. Pyridoxine + Oxygen <=> Pyridoxal + Hydrogen peroxide (R01711, EC 1.4.3.5). Catalysed by pyridoxamine 5'-phosphate oxidase: pdxH.
(R)-S-Lactoylglutathione <=> (R)-Lactate. (R)-S-Lactoylglutathione + H2O <=> Glutathione + (R)-Lactate (R01736, EC 3.1.2.6). Catalysed by hydroxyacylglutathione hydrolase: JQU52_01465, gloB (JQU52_06775).
O-Acetyl-L-homoserine <=> L-Homoserine. Acetyl-CoA + L-Homoserine <=> CoA + O-Acetyl-L-homoserine (R01776, EC 2.3.1.31). Catalysed by homoserine O-acetyltransferase/O-succinyltransferase: JQU52_10800.
O-Acetyl-L-homoserine <=> L-Homocysteine. O-Acetyl-L-homoserine + Thiosulfate + Thioredoxin + H+ <=> L-Homocysteine + Sulfite + Thioredoxin disulfide + Acetate (R02026). Catalysed by cystathionine gamma-synthase: JQU52_12525; O-acetylhomoserine (thiol)-lyase: JQU52_13605.
Arachidonate <=> Phosphatidylcholine. Phosphatidylcholine + H2O <=> 1-Acyl-sn-glycero-3-phosphocholine + Arachidonate (R01317, EC 3.1.1.4). Catalysed by phospholipase A1/A2: JQU52_07825.
Nicotinamide-beta-riboside <=> Nicotinamide D-ribonucleotide. Nicotinamide D-ribonucleotide + H2O <=> Nicotinamide-beta-riboside + Orthophosphate (R02323, EC 3.1.3.5). Catalysed by 5'-nucleotidase: JQU52_02440; 5'/3'-nucleotidase: surE.
Nicotinamide D-ribonucleotide <=> NAD+. ATP + Nicotinamide D-ribonucleotide <=> Diphosphate + NAD+ (R00137, EC 2.7.7.18). Catalysed by nicotinate-nucleotide adenylyltransferase: nadD.
Nicotinamide D-ribonucleotide <=> Nicotinate D-ribonucleotide. Nicotinamide D-ribonucleotide + H2O <=> Nicotinate D-ribonucleotide + Ammonia (R02322, EC 3.5.1.42). Catalysed by nicotinamide-nucleotide amidase: JQU52_00915.
Deoxyuridine <=> dUMP. dUMP + H2O <=> Deoxyuridine + Orthophosphate (R02102, EC 3.1.3.5). Catalysed by 5'-nucleotidase: JQU52_02440; 5'/3'-nucleotidase: surE.
(R)-S-Lactoylglutathione <=> Methylglyoxal. (R)-S-Lactoylglutathione <=> Glutathione + Methylglyoxal (R02530, EC 4.4.1.5). Catalysed by lactoylglutathione lyase: gloA (JQU52_12205).
beta-D-Fructose 6-phosphate <=> alpha-D-Glucose 6-phosphate. alpha-D-Glucose 6-phosphate <=> beta-D-Fructose 6-phosphate (R02740, EC 5.3.1.9). Catalysed by glucose-6-phosphate isomerase: pgi.
2-Deoxy-D-ribose 5-phosphate <=> Deoxyribose. 2-Deoxy-D-ribose 5-phosphate + ADP <=> Deoxyribose + ATP (R02750, EC 2.7.1.15). Catalysed by ribokinase: rbsK.
3-Oxoacyl-[acyl-carrier protein] <=> (3R)-3-Hydroxyacyl-[acyl-carrier protein]. (3R)-3-Hydroxyacyl-[acyl-carrier protein] + NADP+ <=> 3-Oxoacyl-[acyl-carrier protein] + NADPH + H+ (R02767, EC 1.1.1.100). Catalysed by 3-oxoacyl-[acyl-carrier protein] reductase: fabG.
(3R)-3-Hydroxyacyl-[acyl-carrier protein] <=> trans-2,3-Dehydroacyl-[acyl-carrier protein]. (3R)-3-Hydroxyacyl-[acyl-carrier protein] <=> trans-2,3-Dehydroacyl-[acyl-carrier protein] + H2O (R10208, EC 4.2.1.59). Catalysed by 3-hydroxyacyl-[acyl-carrier-protein] dehydratase: fabZ.
UDP-N-acetylmuramoyl-L-alanine <=> UDP-N-acetylmuramoyl-L-alanyl-D-glutamate. ATP + UDP-N-acetylmuramoyl-L-alanine + D-Glutamate <=> ADP + Orthophosphate + UDP-N-acetylmuramoyl-L-alanyl-D-glutamate (R02783, EC 6.3.2.9). Catalysed by UDP-N-acetylmuramoylalanine--D-glutamate ligase: JQU52_00165.
UDP-N-acetylmuramoyl-L-alanyl-gamma-D-glutamyl-L-lysine <=> UDPMurNAc(oyl-L-Ala-D-gamma-Glu-L-Lys-D-Ala-D-Ala). ATP + UDP-N-acetylmuramoyl-L-alanyl-gamma-D-glutamyl-L-lysine + D-Alanyl-D-alanine <=> ADP + Orthophosphate + UDPMurNAc(oyl-L-Ala-D-gamma-Glu-L-Lys-D-Ala-D-Ala) (R04573, EC 6.3.2.10). Catalysed by UDP-N-acetylmuramoyl-tripeptide--D-alanyl-D-alanine ligase: murF.
UDPMurNAc(oyl-L-Ala-D-gamma-Glu-L-Lys-D-Ala-D-Ala) <=> MurAc(oyl-L-Ala-D-gamma-Glu-L-Lys-D-Ala-D-Ala)-diphospho-undecaprenol. UDPMurNAc(oyl-L-Ala-D-gamma-Glu-L-Lys-D-Ala-D-Ala) + di-trans,poly-cis-Undecaprenyl phosphate <=> UMP + MurAc(oyl-L-Ala-D-gamma-Glu-L-Lys-D-Ala-D-Ala)-diphospho-undecaprenol (R05629, EC 2.7.8.13). Catalysed by phospho-N-acetylmuramoyl-pentapeptide-transferase: JQU52_00180.
MurAc(oyl-L-Ala-D-gamma-Glu-L-Lys-D-Ala-D-Ala)-diphospho-undecaprenol <=> Undecaprenyl-diphospho-N-acetylmuramoyl-(N-acetylglucosamine)-L-alanyl-gamma-D-glutamyl-L-lysyl-D-alanyl-D-alanine. MurAc(oyl-L-Ala-D-gamma-Glu-L-Lys-D-Ala-D-Ala)-diphospho-undecaprenol + UDP-N-acetyl-alpha-D-glucosamine <=> Undecaprenyl-diphospho-N-acetylmuramoyl-(N-acetylglucosamine)-L-alanyl-gamma-D-glutamyl-L-lysyl-D-alanyl-D-alanine + UDP (R05662, EC 2.4.1.227). Catalysed by UDP-N-acetylglucosamine--N-acetylmuramyl-(pentapeptide) pyrophosphoryl-undecaprenol N-acetylglucosamine transferase: murG.
XTP <=> Xanthosine 5'-phosphate. XTP + H2O <=> Xanthosine 5'-phosphate + Diphosphate (R02720, EC 3.6.1.66). Catalysed by XTP/dITP diphosphohydrolase: rdgB.
Pantetheine <=> Pantetheine 4'-phosphate. ATP + Pantetheine <=> ADP + Pantetheine 4'-phosphate (R02971, EC 2.7.1.33). Catalysed by biotin---[acetyl-CoA-carboxylase] ligase / type III pantothenate kinase: JQU52_03210.
3-Mercaptolactate <=> Mercaptopyruvate. 3-Mercaptolactate + NAD+ <=> Mercaptopyruvate + NADH + H+ (R03104, EC 1.1.1.27). Catalysed by L-lactate dehydrogenase: JQU52_11695.
UDP-N-acetylmuramoyl-L-alanine <=> UDP-N-acetylmuramate. ATP + UDP-N-acetylmuramate + L-Alanine <=> ADP + Orthophosphate + UDP-N-acetylmuramoyl-L-alanine (R03193, EC 6.3.2.8). Catalysed by UDP-N-acetylmuramate--alanine ligase: JQU52_00150.
O-Acetyl-L-homoserine <=> L-Cystathionine. O-Acetyl-L-homoserine + L-Cysteine <=> L-Cystathionine + Acetate (R03217, EC 2.5.1.48). Catalysed by cystathionine gamma-synthase: JQU52_12525.
3-Hydroxyphenylacetate <=> 3,4-Dihydroxyphenylacetate. 3-Hydroxyphenylacetate + Oxygen + NADH + H+ <=> 3,4-Dihydroxyphenylacetate + NAD+ + H2O (R03299, EC 1.14.14.9). Catalysed by flavin reductase (NADH): hpaC.
3'-AMP <=> Adenosine. 3'-AMP + H2O <=> Adenosine + Orthophosphate (R01562, EC 3.1.3.6). Catalysed by 5'/3'-nucleotidase: surE.
3'-UMP <=> Uridine. 3'-UMP + H2O <=> Uridine + Orthophosphate (R01877, EC 3.1.3.6). Catalysed by 5'/3'-nucleotidase: surE.
Carbamate <=> Carbamoyl phosphate. ATP + Carbamate <=> ADP + Carbamoyl phosphate (R01395, EC 2.7.2.2, 6.3.5.5). Catalysed by carbamate kinase: arcC; carbamoyl-phosphate synthase large subunit: carB; carbamoyl-phosphate synthase small subunit: carA.
Linoleate <=> Phosphatidylcholine. Phosphatidylcholine + H2O <=> 1-Acyl-sn-glycero-3-phosphocholine + Linoleate (R07064, EC 3.1.1.4). Catalysed by phospholipase A1/A2: JQU52_07825.
Glutaminyl-tRNA <=> L-Glutamine. ATP + L-Glutamine + tRNA(Gln) <=> AMP + Diphosphate + Glutaminyl-tRNA (R03652, EC 6.1.1.18). Catalysed by glutaminyl-tRNA synthetase: JQU52_06240.
Phylloquinone <=> Phylloquinol. Phylloquinone + NADH + H+ <=> Phylloquinol + NAD+ (R03816, EC 1.6.5.2). Catalysed by NAD(P)H dehydrogenase (quinone): wrbA.
Glutaminyl-tRNA <=> L-Glutamyl-tRNA(Gln). Glutaminyl-tRNA + L-Glutamate + Orthophosphate + ADP <=> L-Glutamyl-tRNA(Gln) + L-Glutamine + ATP + H2O (R03905, EC 6.3.5.7). Catalysed by aspartyl-tRNA(Asn)/glutamyl-tRNA(Gln) amidotransferase subunit A: gatA (JQU52_10595); aspartyl-tRNA(Asn)/glutamyl-tRNA(Gln) amidotransferase subunit B: gatB (JQU52_10585); aspartyl-tRNA(Asn)/glutamyl-tRNA(Gln) amidotransferase subunit C: gatC (JQU52_10600).
3'-CMP <=> Cytidine. 3'-CMP + H2O <=> Cytidine + Orthophosphate (R02370, EC 3.1.3.6). Catalysed by 5'/3'-nucleotidase: surE.
2-Methylbut-2-enoyl-CoA <=> (S)-2-Methylbutanoyl-CoA. (S)-2-Methylbutanoyl-CoA + Acceptor <=> 2-Methylbut-2-enoyl-CoA + Reduced acceptor (R03172, EC 1.3.8.7). Catalysed by acyl-CoA dehydrogenase: JQU52_08490.
L-Selenocysteine <=> L-Selenocystathionine. O-Phosphorylhomoserine + L-Selenocysteine <=> L-Selenocystathionine + Orthophosphate (R04944, EC 2.5.1.48). Catalysed by cystathionine gamma-synthase: JQU52_12525.
Selenohomocysteine <=> L-Selenomethionine. Selenohomocysteine + 5-Methyltetrahydropteroyltri-L-glutamate <=> L-Selenomethionine + Tetrahydropteroyltri-L-glutamate (R09365, EC 2.1.1.14). Catalysed by 5-methyltetrahydropteroyltriglutamate--homocysteine methyltransferase: metE.
L-Selenomethionine <=> Selenomethionyl-tRNA(Met). ATP + L-Selenomethionine + tRNA(Met) <=> AMP + Diphosphate + Selenomethionyl-tRNA(Met) (R04773, EC 6.1.1.10). Catalysed by methionyl-tRNA synthetase: metG (JQU52_04935).
L-Selenocysteine <=> L-Selenocystathionine. O-Succinyl-L-homoserine + L-Selenocysteine <=> L-Selenocystathionine + Succinate (R04946, EC 2.5.1.48). Catalysed by cystathionine gamma-synthase: JQU52_12525.
Guanosine 3'-phosphate <=> Guanosine. Guanosine 3'-phosphate + H2O <=> Guanosine + Orthophosphate (R02148, EC 3.1.3.6). Catalysed by 5'/3'-nucleotidase: surE.
trans-3-Chloroallyl aldehyde <=> trans-3-Chloro-2-propene-1-ol. trans-3-Chloro-2-propene-1-ol + NAD+ <=> trans-3-Chloroallyl aldehyde + NADH + H+ (R05233, EC 1.1.1.1). Catalysed by alcohol dehydrogenase: JQU52_02380; S-(hydroxymethyl)glutathione dehydrogenase / alcohol dehydrogenase: JQU52_02920; alcohol dehydrogenase: JQU52_09055.
cis-3-Chloroallyl aldehyde <=> cis-3-Chloro-2-propene-1-ol. cis-3-Chloro-2-propene-1-ol + NAD+ <=> cis-3-Chloroallyl aldehyde + NADH + H+ (R05234, EC 1.1.1.1). Catalysed by alcohol dehydrogenase: JQU52_02380; S-(hydroxymethyl)glutathione dehydrogenase / alcohol dehydrogenase: JQU52_02920; alcohol dehydrogenase: JQU52_09055.
4-Chlorocatechol <=> 5-Chloro-2-hydroxymuconic semialdehyde. 4-Chlorocatechol + Oxygen <=> 5-Chloro-2-hydroxymuconic semialdehyde (R05406, EC 1.13.11.2). Catalysed by catechol 2,3-dioxygenase: JQU52_04870.
L-Allothreonine <=> Glycine. L-Allothreonine <=> Glycine + Acetaldehyde (R06171, EC 4.1.2.48). Catalysed by threonine aldolase: JQU52_03075.
1-(1-Alkenyl)-sn-glycero-3-phosphoethanolamine <=> O-1-Alk-1-enyl-2-acyl-sn-glycero-3-phosphoethanolamine. O-1-Alk-1-enyl-2-acyl-sn-glycero-3-phosphoethanolamine + H2O <=> 1-(1-Alkenyl)-sn-glycero-3-phosphoethanolamine + Carboxylate (R07379, EC 3.1.1.4). Catalysed by phospholipase A1/A2: JQU52_07825.
FADH2 <=> FAD. FADH2 + NAD+ <=> FAD + NADH + H+ (R09748, EC 1.5.1.36). Catalysed by flavin reductase (NADH): hpaC.
Reduced riboflavin <=> Riboflavin. Reduced riboflavin + NAD+ <=> Riboflavin + NADH + H+ (R09750, EC 1.5.1.36). Catalysed by flavin reductase (NADH): hpaC.
L-Allothreonine <=> L-2-Amino-3-oxobutanoic acid. L-Allothreonine + NADP+ <=> L-2-Amino-3-oxobutanoic acid + NADPH + H+ (R10851, EC 1.1.1.381). Catalysed by 3-hydroxy acid dehydrogenase / malonic semialdehyde reductase: JQU52_09160.
(S)-2-Aminobutanoate <=> 2-Oxobutanoate. (S)-2-Aminobutanoate + 2-Oxoglutarate <=> 2-Oxobutanoate + L-Glutamate (R10991, EC 2.6.1.42). Catalysed by branched-chain amino acid aminotransferase: JQU52_09085.
(S)-2-Aminobutanoate <=> gamma-L-Glutamyl-L-2-aminobutyrate. ATP + L-Glutamate + (S)-2-Aminobutanoate <=> ADP + Orthophosphate + gamma-L-Glutamyl-L-2-aminobutyrate (R10993, EC 6.3.2.2). Catalysed by glutamate---cysteine ligase: gshA.
gamma-L-Glutamyl-L-2-aminobutyrate <=> Ophthalmate. ATP + gamma-L-Glutamyl-L-2-aminobutyrate + Glycine <=> ADP + Orthophosphate + Ophthalmate (R10994, EC 6.3.2.3). Catalysed by glutathione synthase: gshB.
H. pylori KDO2-lipid IVA <=> Stearoyl-KDO2-lipid IVA. Octadecanoyl-[acyl-carrier protein] + H. pylori KDO2-lipid IVA <=> Stearoyl-KDO2-lipid IVA + Acyl-carrier protein (R12193, EC 2.3.1.-). Catalysed by Kdo2-lipid IVA lauroyltransferase/acyltransferase: JQU52_03020, JQU52_03180.
Acyl-[acyl-carrier protein] <=> Acyl phosphate. Acyl-[acyl-carrier protein] + Orthophosphate <=> Acyl phosphate + Acyl-carrier protein (R12240, EC 2.3.1.274). Catalysed by phosphate acyltransferase: plsX (JQU52_04485).
Acyl-[acyl-carrier protein] + Malonyl-[acyl-carrier protein] <=> 3-Oxoacyl-[acyl-carrier protein] + CO2 + Acyl-carrier protein (R02768, EC 2.3.1.179, 2.3.1.41). Catalysed by 3-oxoacyl-[acyl-carrier-protein] synthase I: JQU52_00615, JQU52_04050; 3-oxoacyl-[acyl-carrier-protein] synthase II: fabF, JQU52_00600.

## Other genes on the map
ccoN (JQU52_00335): cytochrome-c oxidase, cbb3-type subunit I [K00404; EC 7.1.1.9]
ccoO (JQU52_00330): cytochrome-c oxidase, cbb3-type subunit II [K00405]
ccoP (JQU52_00320): cytochrome-c oxidase, cbb3-type subunit III [K00406]
JQU52_00325: CcoQ/FixQ family Cbb3-type cytochrome c oxidase assembly chaperone [K00407]
petA (JQU52_06325): ubiquinol-cytochrome c reductase iron-sulfur subunit [K00411; EC 7.1.1.8]
JQU52_06330: cytochrome bc complex cytochrome b subunit [K00412]
JQU52_06335: cytochrome c1 [K00413]
cydX (JQU52_13965): cytochrome bd-I oxidase subunit CydX [K00424; EC 7.1.1.7]
JQU52_09780: fatty acid desaturase [K00507; EC 1.14.19.1]
atpB (JQU52_05040): F0F1 ATP synthase subunit A [K02108]
JQU52_05050: F0F1 ATP synthase subunit B [K02109]
atpE (JQU52_05045): F0F1 ATP synthase subunit C [K02110]
JQU52_05060: F0F1 ATP synthase subunit alpha [K02111; EC 7.1.2.2, 7.2.2.1]
atpD (JQU52_05070): F0F1 ATP synthase subunit beta [K02112; EC 7.1.2.2, 7.2.2.1]
JQU52_05055: F0F1 ATP synthase subunit delta [K02113]
JQU52_05075: F0F1 ATP synthase subunit epsilon [K02114]
atpG (JQU52_05065): F0F1 ATP synthase subunit gamma [K02115]
JQU52_00200: penicillin-binding protein 2 [K03587; EC 3.4.16.4]
mtgA (JQU52_13545): monofunctional biosynthetic peptidoglycan transglycosylase [K03814; EC 2.4.99.28]
JQU52_07300: penicillin-binding protein 1A [K05366; EC 2.4.99.28, 3.4.16.4]
mrdA (JQU52_10620): penicillin-binding protein 2 [K05515; EC 3.4.16.4]
JQU52_12715: D-alanyl-D-alanine carboxypeptidase [K07258; EC 3.4.16.4]
dacB (JQU52_04140): D-alanyl-D-alanine carboxypeptidase/D-alanyl-D-alanine-endopeptidase [K07259; EC 3.4.16.4, 3.4.21.-]

## Modules complete in this genome
Valine/isoleucine biosynthesis, pyruvate => valine / 2-oxobutanoate => isoleucine (M00019)
Cysteine biosynthesis, serine => cysteine (M00021)
Shikimate pathway, phosphoenolpyruvate + erythrose-4P => chorismate (M00022)
Tryptophan biosynthesis, chorismate => tryptophan (M00023)
Phenylalanine biosynthesis, chorismate => phenylpyruvate => phenylalanine (M00024)
Tyrosine biosynthesis, chorismate => HPP => tyrosine (M00025)
Tetrahydrofolate biosynthesis, GTP => THF (M00126)
Histidine biosynthesis, PRPP => histidine (M00026)
Ornithine biosynthesis, glutamate => ornithine (M00028)
De novo purine biosynthesis, PRPP + glutamine => IMP (M00048)
Adenine ribonucleotide biosynthesis, IMP => ADP,ATP (M00049)
Guanine ribonucleotide biosynthesis, IMP => GDP,GTP (M00050)
De novo pyrimidine biosynthesis, glutamine (+ PRPP) => UMP (M00051)
Pyrimidine ribonucleotide biosynthesis, UMP => UDP/UTP,CDP/CTP (M00052)
Cytochrome c oxidase, cbb3-type (M00156)
Deoxyribonucleotide biosynthesis, ADP/GDP/CDP/UDP => dATP/dGTP/dCTP/dUTP (M00053)
beta-Oxidation, acyl-CoA synthesis (M00086)
CMP-KDO biosynthesis, ribulose-5P => CMP-KDO (M00063)
C1-unit interconversion, prokaryotes (M00140)
Cytochrome bd ubiquinol oxidase (M00153)
NADH:quinone oxidoreductase, prokaryotes (M00144)
Succinate dehydrogenase, prokaryotes (M00149)
Citrate cycle, first carbon oxidation, oxaloacetate => 2-oxoglutarate (M00010)
Citrate cycle, second carbon oxidation, 2-oxoglutarate => oxaloacetate (M00011)
Glyoxylate cycle (M00012)
Pentose phosphate pathway (Pentose phosphate cycle) (M00004)
PRPP biosynthesis, ribose-5P => PRPP (M00005)
Pentose phosphate pathway, oxidative phase, glucose-6P => ribulose-5P (M00006)
Ubiquinone biosynthesis, prokaryotes, chorismate (+ polyprenyl-PP) => ubiquinol (M00117)
Glutathione biosynthesis, glutamate => glutathione (M00118)
Pentose phosphate pathway, non-oxidative phase, fructose-6P => ribose-5P (M00007)
Entner-Doudoroff pathway, glucose-6P => glyceraldehyde-3P + pyruvate (M00008)
Citrate cycle (TCA cycle, Krebs cycle) (M00009)
Proline biosynthesis, glutamate => proline (M00015)
Lysine biosynthesis, succinyl-DAP pathway, aspartate => lysine (M00016)
Threonine biosynthesis, aspartate => homoserine => threonine (M00018)
Coenzyme A biosynthesis, pantothenate => CoA (M00120)
Heme biosynthesis, plants and bacteria, glutamate => heme (M00121)
Biotin biosynthesis, pimeloyl-ACP/CoA => biotin (M00123)
Cytochrome bc1 complex respiratory unit (M00151)
Benzene degradation, benzene => catechol (M00548)
UDP-Glc biosynthesis, Glc => UDP-Glc (M00549)
Betaine biosynthesis, choline => betaine (M00555)
Glycine cleavage system (M00621)
Galactose degradation, Leloir pathway, galactose => alpha-D-glucose-1P (M00632)
UDP-Gal biosynthesis, Gal => UDP-Gal (M00554)
Isoleucine biosynthesis, threonine => 2-oxobutanoate => isoleucine (M00570)
Pimeloyl-ACP biosynthesis, BioC-BioH pathway, malonyl-ACP => pimeloyl-ACP (M00572)
Catechol meta-cleavage, catechol => acetyl-CoA / 4-methylcatechol => propanoyl-CoA (M00569)
F-type ATPase, prokaryotes and chloroplasts (M00157)
Phosphate acetyltransferase-acetate kinase pathway, acetyl-CoA => acetate (M00579)
Leucine biosynthesis, 2-oxoisovalerate => 2-oxoisocaproate (M00432)
Fatty acid biosynthesis, initiation (M00082)
Fatty acid biosynthesis, elongation (M00083)
CAM (Crassulacean acid metabolism), dark (M00168)
Pyruvate oxidation, pyruvate => acetyl-CoA (M00307)
Phosphatidylethanolamine (PE) biosynthesis, PA => PS => PE (M00093)
Arginine biosynthesis, ornithine => arginine (M00844)
dTDP-L-Rha biosynthesis, Glc-1P => dTDP-L-Rha (M00793)
Lipoic acid biosynthesis, plants and bacteria, octanoyl-ACP => dihydrolipoyl-E2/H (M00881)
Molybdenum cofactor biosynthesis, GTP => molybdenum cofactor (M00880)
Pyrimidine deoxyribonucleotide biosynthesis, UDP => dTTP (M00938)
Proline degradation, proline => glutamate (M00970)
UDP-GlcNAc biosynthesis, prokaryotes, Fru-6P => UDP-GlcNAc (M00909)
UDP-MurNAc biosynthesis, Fru-6P => UDP-MurNAc (M00995)
PreQ1 biosynthesis, GTP => 7-Aminomethyl-7-deazaguanine (M00988)
UDP-MurNAc biosynthesis, anhMurNAc => UDP-MurNAc (M00996)
UDP-Galf biosynthesis, UDP-Glc => UDP-Galf (M01004)
Methylcitrate cycle (M00982)
